# Cardiolipin Biosynthesis CL(i-13:0/i-13:0/i-17:0/a-21:0) (SMP0057408, PW058329)

Organism: Homo sapiens
Category: Disease

## Description
Cardiolipin (CL) is an important component of the inner mitochondrial membrane where it constitutes about 20% of the total lipid composition. It is essential for the optimal function of numerous enzymes that are involved in mitochondrial energy metabolism. (Wikipedia) Cardiolipin biosynthesis occurs mainly in the mitochondria, but there also exists an alternative synthesis route for CDP-diacylglycerol that takes place in the endoplasmic reticulum. This second route may supplement this pathway. All membrane-localized enzymes are coloured dark green in the image. First, dihydroxyacetone phosphate (or glycerone phosphate) from glycolysis is used by the cytosolic enzyme glycerol-3-phosphate dehydrogenase [NAD(+)] to synthesize sn-glycerol 3-phosphate. Second, the mitochondrial outer membrane enzyme glycerol-3-phosphate acyltransferase esterifies an acyl-group to the sn-1 position of sn-glycerol 3-phosphate to form 1-acyl-sn-glycerol 3-phosphate (lysophosphatidic acid or LPA). Third, the enzyme 1-acyl-sn-glycerol-3-phosphate acyltransferase converts LPA into phosphatidic acid (PA or 1,2-diacyl-sn-glycerol 3-phosphate) by esterifying an acyl-group to the sn-2 position of the glycerol backbone. PA is then transferred to the inner mitochondrial membrane to continue cardiolipin synthesis. Fourth, magnesium-dependent phosphatidate cytidylyltransferase catalyzes the conversion of PA into CDP-diacylglycerol. Fifth, CDP-diacylglycerol--glycerol-3-phosphate 3-phosphatidyltransferase synthesizes phosphatidylglycerophosphate (PGP). Sixth, phosphatidylglycerophosphatase and protein-tyrosine phosphatase dephosphorylates PGP to form phosphatidylglycerol (PG). Last, cardiolipin synthase catalyzes the synthesis of cardiolipin by transferring a phosphatidyl group from a second CDP-diacylglycerol to PG. It requires a divalent metal cation cofactor. Newly synthesized cardiolipins undergo remodeling, a process carried out by the enzyme tafazzin. A mutated tafazzin gene disrupts this post-synthetic remodeling and causes Barth syndrome (BTHS), an X-linked human disease (PMID: 16973164). BTHS patients seem to lack acyl specificity and consequently, many potential cardiolipin species can exist (PMID: 16226238).

## Proteins
Phosphatidate cytidylyltransferase 2 (CDS2, O95674); Cardiolipin synthase (CRLS1, Q9UJA2); CDP-diacylglycerol--glycerol-3-phosphate 3-phosphatidyltransferase, mitochondrial (PGS1, Q32NB8); Glycerol-3-phosphate acyltransferase 1, mitochondrial (GPAM, Q9HCL2); Glycerol-3-phosphate dehydrogenase [NAD(+)], cytoplasmic (GPD1, P21695); Phosphatidylglycerophosphatase and protein-tyrosine phosphatase 1 (PTPMT1, Q8WUK0); 1-acyl-sn-glycerol-3-phosphate acyltransferase epsilon (AGPAT5, Q9NUQ2)

## Metabolites
CDP-DG(i-13:0/i-13:0); CDP-DG(i-17:0/a-21:0); CL(i-13:0/i-13:0/i-17:0/a-21:0); Coenzyme A; Cytidine monophosphate; Cytidine triphosphate; Dihydroxyacetone phosphate; Glycerol 3-phosphate; Hydrogen Ion; Isotridecanoyl-CoA; LPA(i-13:0/0:0); NAD; NADH; PA(i-13:0/i-13:0); PG(i-13:0/i-13:0); PGP(i-13:0/i-13:0); Phosphate; Pyrophosphate; Water

## Reactions and transport
1. NADH + Dihydroxyacetone phosphate + Hydrogen Ion => NAD + Glycerol 3-phosphate; catalyst: Glycerol-3-phosphate dehydrogenase [NAD(+)], cytoplasmic (GPD1)
2. Isotridecanoyl-CoA + Glycerol 3-phosphate => Coenzyme A + LPA(i-13:0/0:0); catalyst: Glycerol-3-phosphate acyltransferase 1, mitochondrial (GPAM)
3. LPA(i-13:0/0:0) + Isotridecanoyl-CoA => Coenzyme A + PA(i-13:0/i-13:0); catalyst: 1-acyl-sn-glycerol-3-phosphate acyltransferase epsilon (AGPAT5)
4. Cytidine triphosphate + PA(i-13:0/i-13:0) => CDP-DG(i-13:0/i-13:0) + Pyrophosphate; catalyst: Phosphatidate cytidylyltransferase 2 (CDS2); EC 2.7.7.41
5. CDP-DG(i-13:0/i-13:0) + Glycerol 3-phosphate => Cytidine monophosphate + PGP(i-13:0/i-13:0); catalyst: CDP-diacylglycerol--glycerol-3-phosphate 3-phosphatidyltransferase, mitochondrial (PGS1); EC 2.7.8.5
6. Water + PGP(i-13:0/i-13:0) => Phosphate + PG(i-13:0/i-13:0); catalyst: Phosphatidylglycerophosphatase and protein-tyrosine phosphatase 1 (PTPMT1)
7. CDP-DG(i-17:0/a-21:0) + PG(i-13:0/i-13:0) => Cytidine monophosphate + CL(i-13:0/i-13:0/i-17:0/a-21:0); catalyst: Cardiolipin synthase (CRLS1)

## Linked pathways
Glycolysis via Dihydroxyacetone phosphate

## References
PMID 16678169, PMID 21173190, PMID 22409430, PMID 18238778, PMID 16460752, PMID 24549054, PMID 7772607, PMID 14702039, PMID 17974005